One subsystem of L_lactis_NZ9000 (DriesClose/Validation-PaRMMoSaHN), a genome-scale metabolic model of an organism or community that the file does not name: 3 reactions and 1 gene.

- ATP + Lipoate → PPi + Lipoyl-AMP in the cytosol. ATP:lipoate adenylyltransferase (EC 6.3.1.20, 2.7.7.63), encoded by KDHFCO_00405. KEGG R07770; MetaNetX MNXR101081.
- Lipoyl-AMP + Apoprotein → 2 H+ + AMP + Protein N6-(lipoyl)lysine in the cytosol. rxn07585 (EC 6.3.1.20, 2.7.7.63), encoded by KDHFCO_00405. KEGG R07771; MetaNetX MNXR111358.
- ATP + (R)-Lipoic acid → PPi + Lipoyl-AMP in the cytosol. ATP:lipoate adenylyltransferase (EC 6.3.1.20, 2.7.7.63), encoded by KDHFCO_00405.

Subsystem: lipoate salvage II